Inositol phosphate metabolism in Streptococcus agalactiae FSL S3 128
Subsystem of AGORA2 Streptococcus agalactiae FSL S3 128, a genome-scale metabolic model of Streptococcus agalactiae FSL S3 128, version 2.01. It holds 6 reactions and 9 genes.

reaction | equation | compartment | EC | gene rule | PMID
ATP:1D-Myo-Inositol-1, 3, 4, 6-Tetrakisphosphate 5-Phosphotransferase | ATP + myo-inositol 1,3,4,6-tetrakisphosphate(8-) -> ADP + H+ + myo-inositol 1,3,4,5,6-pentakisphosphate(10-) | cytosol | 2.7.1.140 | SAG0033_RS0102945 or WP_000604235.1 or SAG0033_RS0102980 or SAG0033_RS0105595 or WP_000604242.1 | -
myo-Inositol-hexakisphosphate 6-phosphohydrolase | H2O + myo-inositol hexakisphosphate(12-) <-> myo-inositol 1,3,4,5,6-pentakisphosphate(10-) + phosphate | cytosol | - | SAG0033_RS0105775 | -
Myo-Inositol 1-Phosphatase | H2O + 1D-myo-inositol 1-phosphate(2-) -> myo-inositol + phosphate | cytosol | 3.1.3.25 | SAG0033_RS0100470 | -
Myo-Inositol 3-Phosphatase | H2O + 1D-myo-inositol 3-phosphate(2-) -> myo-inositol + phosphate | cytosol | 3.1.3.25 | SAG0033_RS0100470 | -
Myo-Inositol 4-Phosphatase | H2O + 1D-myo-inositol 4-phosphate(2-) -> myo-inositol + phosphate | cytosol | 3.1.3.25 | SAG0033_RS0100470 | -
ATP:1-phosphatidyl-1D-myo-inositol-4-phosphate 5-phosphotransferase | ATP + 1-phosphatidyl-1D-myo-inositol 4-phosphate(3-) <-> ADP + H+ + phosphatidylinositol 4,5-bisphosphate | cytosol | - | QOR44_RS03075 or WP_017767859.1 | -

Genes: SAG0033_RS0102945, WP_000604235.1, SAG0033_RS0102980, SAG0033_RS0105595, WP_000604242.1, SAG0033_RS0100470, SAG0033_RS0105775, QOR44_RS03075, WP_017767859.1